De Novo Triacylglycerol Biosynthesis TG(15:0/20:0/18:3(9Z,12Z,15Z)) (SMP0017043, PW017918)

Organism: Homo sapiens
Category: Metabolic

Summary
A triglyceride (TG, triacylglycerol, TAG, or triacylglyceride) is an ester derived from glycerol and three fatty acids. Triglycerides are the main constituents of body fat in humans and other animals, as well as vegetable fat. They are also present in the blood to enable the bidirectional transference of adipose fat and blood glucose from the liver, and are a major component of human skin oils. (Wikipedia) De novo biosynthesis of triglycerides is also known as the phosphatidic acid pathway, and it is mainly associated with the liver and adipose tissue. All membrane-localized enzymes are coloured dark green in the image. First, dihydroxyacetone phosphate (or glycerone phosphate) from glycolysis is used by the cytosolic enzyme glycerol-3-phosphate dehydrogenase [NAD(+)] to synthesize sn-glycerol 3-phosphate. Second, the mitochondrial outer membrane enzyme glycerol-3-phosphate acyltransferase esterifies an acyl-group to the sn-1 position of sn-glycerol 3-phosphate to form 1-acyl-sn-glycerol 3-phosphate (lysophosphatidic acid or LPA). The next three steps are localized to the endoplasmic reticulum membrane. The enzyme 1-acyl-sn-glycerol-3-phosphate acyltransferase converts LPA into phosphatidic acid (1,2-diacyl-sn-glycerol 3-phosphate) by esterifying an acyl-group to the sn-2 position of the glycerol backbone. Next, magnesium-dependent phosphatidate phosphatase catalyzes the conversion of phosphatidic acid into diacylglycerol. Last, the enzyme diacylglycerol O-acyltransferase synthesizes triacylglycerol from diacylglycerol and a fatty acyl-CoA.

Proteins
Glycerol-3-phosphate acyltransferase 1, mitochondrial (GPAM, Q9HCL2); Glycerol-3-phosphate dehydrogenase [NAD(+)], cytoplasmic (GPD1, P21695); 1-acyl-sn-glycerol-3-phosphate acyltransferase alpha (AGPAT1, Q99943); Diacylglycerol O-acyltransferase 1 (DGAT1, O75907); Phosphatidate phosphatase LPIN1 (LPIN1, Q14693)

Metabolites
Coenzyme A; DG(15:0/20:0/0:0); Dihydroxyacetone phosphate; Eicosanoyl-CoA; Glycerol 3-phosphate; Hydrogen Ion; LPA(15:0/0:0); NAD; NADH; PA(15:0/20:0); Pentadecanoyl-CoA; Phosphate; TG(15:0/20:0/18:3(9Z,12Z,15Z)); Water; alpha-Linolenoyl-CoA

Steps
1. NADH + Dihydroxyacetone phosphate + Hydrogen Ion => NAD + Glycerol 3-phosphate; catalysed by Glycerol-3-phosphate dehydrogenase [NAD(+)], cytoplasmic (GPD1)
2. Pentadecanoyl-CoA + Glycerol 3-phosphate => Coenzyme A + LPA(15:0/0:0); catalysed by Glycerol-3-phosphate acyltransferase 1, mitochondrial (GPAM)
3. Eicosanoyl-CoA + LPA(15:0/0:0) => Coenzyme A + PA(15:0/20:0); catalysed by 1-acyl-sn-glycerol-3-phosphate acyltransferase alpha (AGPAT1)
4. Water + PA(15:0/20:0) => Phosphate + DG(15:0/20:0/0:0); catalysed by Phosphatidate phosphatase LPIN1 (LPIN1)
5. alpha-Linolenoyl-CoA + DG(15:0/20:0/0:0) => Coenzyme A + TG(15:0/20:0/18:3(9Z,12Z,15Z)); catalysed by Diacylglycerol O-acyltransferase 1 (DGAT1)

Linked pathways
Glycolysis via Dihydroxyacetone phosphate

References
PMID 18238778, PMID 21873652, PMID 16214399, PMID 8944226, PMID 24549054, PMID 7772607, PMID 14702039, PMID 17974005